Reactions with no subsystem in an organism or community that the file does not name (part 44 of 107)
Subsystem of modelKMX_COL (edkerk/pcSecYeastSpecies), a genome-scale metabolic model of an organism or community that the file does not name. It holds 17128 reactions and 738 genes.

reaction | equation | compartment | EC | gene rule | PMID
sec_Apl6p_Aps3p_Apm3p_Apl5p_Vam3p_Clc1p_Chc1p_Arf1p_Swa2p_Vps1p_complex_formation | KLMA 30071 folding [cytoplasm] + KLMA_80235_folding [cell envelope] + KLMA 60505 folding[Golgi] [Golgi] + KLMA 30340 folding [cytoplasm] + KLMA 20264 folding [cytoplasm] + KLMA 30180 folding [cytoplasm] + KLMA 10480 folding [cytoplasm] + KLMA 30206 folding [cytoplasm] + KLMA 60342 folding [cytoplasm] + KLMA 60372 folding[Golgi] [Golgi] → sec Apl6p Aps3p Apm3p Apl5p Vam3p Clc1p Chc1p Arf1p Swa2p Vps1p complex [cytoplasm] | several | - | - | -
KLMA_60380_ERAD2B | KLMA_60380_misf → KLMA_60380_misf_G1 | endoplasmic reticulum | - | - | -
KLMA_60380_ER no real function3 | KLMA_60380_misf_G1 → KLMA_60380_misf_G2 | endoplasmic reticulum | - | - | -
KLMA_60380_ER no real function4 | KLMA_60380_misf_G2 → KLMA_60380_misf_G3 | endoplasmic reticulum | - | - | -
KLMA 60380 GPImisfoldII | KLMA_60380_misf_G3 → KLMA_60380_misf_G4 | endoplasmic reticulum | - | - | -
KLMA_60380_Survaliancecplx formation of misfoled protein_Yos9p_Hrd3p_Hrd1p_Usa1p_Der1p | KLMA_60380_misf_G4 → KLMA_60380_misf_G5 | endoplasmic reticulum | - | - | -
KLMA 60380 ERAD sec Dsk2p Rad23p Uba1p complex | KLMA 60380 misf G6 → KLMA 60380 misfolding | cytoplasm | - | - | -
KLMA_60380_degradation_misfolding_c | KLMA 60380 misfolding → KLMA 60380 subunit | cytoplasm | - | - | -
r_KLMA_60380_subunit_degradation | 247 ATP + 247 H2O + KLMA 60380 subunit → 247 H+ + 247 ADP + 247 phosphate + 12 L-glycine + 19 L-serine + 9 L-glutamate + 7 L-glutamine + 9 L-aspartate + 10 L-alanine + 16 L-asparagine + 6 L-arginine + 9 L-threonine + L-cysteine + L-tryptophan + 9 L-methionine + 16 L-leucine + 13 L-valine + 15 L-isoleucine + 9 L-lysine + 7 L-proline + 3 L-histidine + 12 L-phenylalanine + 8 L-tyrosine | cytoplasm | - | - | -
KLMA_60380_cycle_accumulation | KLMA_60380_misf → KLMA_60380_misf2 | endoplasmic reticulum | - | - | -
KLMA_60380 Mature | KLMA_60380[Golgi] → KLMA 60380 mature[Golgi] | Golgi | - | - | -
KLMA_60380_mature_GLER3_final demand | KLMA_60380_mature → KLMA_60380_folding | endoplasmic reticulum | - | - | -
KLMA_60505_ERAD2B | KLMA_60505_misf → KLMA_60505_misf_G1 | endoplasmic reticulum | - | - | -
KLMA_60505_ER no real function3 | KLMA_60505_misf_G1 → KLMA_60505_misf_G2 | endoplasmic reticulum | - | - | -
KLMA_60505_ER no real function4 | KLMA_60505_misf_G2 → KLMA_60505_misf_G3 | endoplasmic reticulum | - | - | -
KLMA 60505 GPImisfoldII | KLMA_60505_misf_G3 → KLMA_60505_misf_G4 | endoplasmic reticulum | - | - | -
KLMA_60505_Survaliancecplx formation of misfoled protein_Yos9p_Hrd3p_Hrd1p_Usa1p_Der1p | KLMA_60505_misf_G4 → KLMA_60505_misf_G5 | endoplasmic reticulum | - | - | -
KLMA 60505 ERAD sec Dsk2p Rad23p Uba1p complex | KLMA 60505 misf G6 → KLMA 60505 misfolding | cytoplasm | - | - | -
KLMA_60505_degradation_misfolding_c | KLMA 60505 misfolding → KLMA 60505 subunit | cytoplasm | - | - | -
r_KLMA_60505_subunit_degradation | 235 ATP + 235 H2O + KLMA 60505 subunit → 235 H+ + 235 ADP + 235 phosphate + 14 L-glycine + 9 L-serine + 15 L-glutamate + 6 L-glutamine + 7 L-aspartate + 11 L-alanine + 9 L-asparagine + 11 L-arginine + 13 L-threonine + L-cysteine + 4 L-tryptophan + 6 L-methionine + 19 L-leucine + 14 L-valine + 12 L-isoleucine + 10 L-lysine + 5 L-proline + 3 L-histidine + 8 L-phenylalanine + 5 L-tyrosine | cytoplasm | - | - | -
KLMA_60505_cycle_accumulation | KLMA_60505_misf → KLMA_60505_misf2 | endoplasmic reticulum | - | - | -
KLMA_60505 Mature | KLMA_60505[Golgi] → KLMA 60505 mature[Golgi] | Golgi | - | - | -
KLMA 60505 mature transportFromGolgiToOthercompartment | KLMA 60505 mature[Golgi] → KLMA 60505 folding[Golgi] | Golgi | - | - | -
sec_Arf1p_Gea1p_Gea2p_Rer1p_Erd2p_Cop1p_Sec26p_Sec27p_Sec21p_Ret2p_Sec28p_Ret3p_complex_formation | KLMA 60505 folding[Golgi] [Golgi] + KLMA 10729 folding [cytoplasm] + KLMA_10441_folding [cell envelope] + KLMA_70091_folding [endoplasmic reticulum membrane] + KLMA 60523 folding [cytoplasm] + 2 KLMA 30484 folding [cytoplasm] + KLMA 30519 folding [cytoplasm] + KLMA 40560 folding [cytoplasm] + KLMA 70400 folding [cytoplasm] + KLMA 60410 folding [cytoplasm] + KLMA 40330 folding [cytoplasm] → sec_Arf1p_Gea1p_Gea2p_Rer1p_Erd2p_Cop1p_Sec26p_Sec27p_Sec21p_Ret2p_Sec28p_Ret3p_complex[Golgi membrane] [Golgi membrane] | several | - | - | -
KLMA_70031_ERAD2B | KLMA_70031_misf → KLMA_70031_misf_G1 | endoplasmic reticulum | - | - | -
KLMA_70031_ER no real function3 | KLMA_70031_misf_G1 → KLMA_70031_misf_G2 | endoplasmic reticulum | - | - | -
KLMA_70031_ER no real function4 | KLMA_70031_misf_G2 → KLMA_70031_misf_G3 | endoplasmic reticulum | - | - | -
KLMA 70031 GPImisfoldII | KLMA_70031_misf_G3 → KLMA_70031_misf_G4 | endoplasmic reticulum | - | - | -
KLMA_70031_Survaliancecplx formation of misfoled protein_Yos9p_Hrd3p_Hrd1p_Usa1p_Der1p | KLMA_70031_misf_G4 → KLMA_70031_misf_G5 | endoplasmic reticulum | - | - | -
KLMA 70031 ERAD sec Dsk2p Rad23p Uba1p complex | KLMA 70031 misf G6 → KLMA 70031 misfolding | cytoplasm | - | - | -
KLMA_70031_degradation_misfolding_c | KLMA 70031 misfolding → KLMA 70031 subunit | cytoplasm | - | - | -
r_KLMA_70031_subunit_degradation | 299 ATP + 299 H2O + KLMA 70031 subunit → 299 H+ + 299 ADP + 299 phosphate + 10 L-glycine + 18 L-serine + 18 L-glutamate + 18 L-glutamine + 15 L-aspartate + 11 L-alanine + 11 L-asparagine + 11 L-arginine + 17 L-threonine + L-tryptophan + 7 L-methionine + 28 L-leucine + 7 L-valine + 20 L-isoleucine + 20 L-lysine + 2 L-proline + 3 L-histidine + 7 L-phenylalanine + 7 L-tyrosine | cytoplasm | - | - | -
KLMA_70031_cycle_accumulation | KLMA_70031_misf → KLMA_70031_misf2 | endoplasmic reticulum | - | - | -
KLMA_70031 Mature | KLMA_70031[Golgi] → KLMA 70031 mature[Golgi] | Golgi | - | - | -
KLMA 70049 M9 ERAD2B | KLMA_70049_M9_misf → KLMA_70049_M9_misf_G1 | endoplasmic reticulum | - | - | -
KLMA 70049 M9 GPImisfoldII | KLMA_70049_M9_misf_G3 → KLMA_70049_M9_misf_G4 | endoplasmic reticulum | - | - | -
KLMA 70049 M9 sec Cue1p Ubc6p Ubc7p Hrd1p Hrd3p Der1p complex | KLMA_70049_M9_misf_G4 → KLMA_70049_M9_misf_G5 | endoplasmic reticulum | - | - | -
KLMA 70049 M9 ERADM2 sec Cue1p Ubc6p Ubc7p Doa10p complex | KLMA_70049_M9_misf_G4 → KLMA_70049_M9_misf_G5 | endoplasmic reticulum | - | - | -
KLMA_70049_degradation_misfolding_c | KLMA 70049 misfolding → KLMA 70049 subunit | cytoplasm | - | - | -
r_KLMA_70049_subunit_degradation | 221 ATP + 221 H2O + KLMA 70049 subunit → 221 H+ + 221 ADP + 221 phosphate + 5 L-glycine + 15 L-serine + 10 L-glutamate + 6 L-glutamine + 10 L-aspartate + 15 L-alanine + 11 L-asparagine + 6 L-arginine + 12 L-threonine + 7 L-tryptophan + L-methionine + 14 L-leucine + 9 L-valine + 15 L-isoleucine + 17 L-lysine + 6 L-proline + 8 L-phenylalanine + 4 L-tyrosine | cytoplasm | - | - | -
KLMA 70049 M9 cycle accumulation | KLMA_70049_M9_misf → KLMA_70049_M9_misf2 | endoplasmic reticulum | - | - | -
KLMA 70049 M8 GLNG Golgi N linked glycosylation I sec Och1p complex | GDP-alpha-D-mannose[Golgi] + KLMA 70049 M8[Golgi] → GDP[Golgi] + KLMA 70049 M8 GNG G1[Golgi] | Golgi | - | - | -
KLMA 70049 M8 GLNG Golgi N linked glycosylation II sec MPOLI complex | GDP-alpha-D-mannose[Golgi] + KLMA 70049 M8 GNG G1[Golgi] → GDP[Golgi] + KLMA 70049 M8 GNG G2[Golgi] | Golgi | - | - | -
KLMA 70049 M8 GLNG Golgi N linked glycosylation III sec MPoLII complex | 7.8 GDP-alpha-D-mannose[Golgi] + KLMA 70049 M8 GNG G2[Golgi] → 7.8 GDP[Golgi] + KLMA 70049 M8 GNG G3[Golgi] | Golgi | - | - | -
KLMA 70049 M8 GLNG Golgi N linked glycosylation II sec Mnn1p Mnn2p Mnn5p complex | GDP-alpha-D-mannose[Golgi] + KLMA 70049 M8 GNG G3[Golgi] → GDP[Golgi] + KLMA 70049 M8 GNG G4[Golgi] | Golgi | - | - | -
KLMA_70049_M8_GNG_G4 Mature | KLMA 70049 M8 GNG G4[Golgi] → KLMA 70049 M8 GNG G4 mature[Golgi] | Golgi | - | - | -
KLMA_70054 folding into v | KLMA 70054 peptide → KLMA 70054 folding | vacuole | - | - | -
KLMA_70054 Misfolding | KLMA 70054 folding → KLMA 70054 misfolding | vacuole | - | - | -
KLMA_70054 Misfolding | KLMA 70054 misfolding → KLMA 70054 subunit | vacuole | - | - | -
KLMA_70091_ERAD2B | KLMA_70091_misf → KLMA_70091_misf_G1 | endoplasmic reticulum | - | - | -
KLMA_70091_ER no real function3 | KLMA_70091_misf_G1 → KLMA_70091_misf_G2 | endoplasmic reticulum | - | - | -
KLMA_70091_ER no real function4 | KLMA_70091_misf_G2 → KLMA_70091_misf_G3 | endoplasmic reticulum | - | - | -
KLMA 70091 GPImisfoldII | KLMA_70091_misf_G3 → KLMA_70091_misf_G4 | endoplasmic reticulum | - | - | -
KLMA 70091 sec Cue1p Ubc6p Ubc7p Hrd1p Hrd3p Der1p complex | KLMA_70091_misf_G4 → KLMA_70091_misf_G5 | endoplasmic reticulum | - | - | -
KLMA_70091_ERADM2_sec_Cue1p_Ubc6p_Ubc7p_Doa10p_complex | KLMA_70091_misf_G4 → KLMA_70091_misf_G5 | endoplasmic reticulum | - | - | -
KLMA 70091 ERAD sec Dsk2p Rad23p Uba1p complex | KLMA 70091 misf G6 → KLMA 70091 misfolding | cytoplasm | - | - | -
KLMA_70091_degradation_misfolding_c | KLMA 70091 misfolding → KLMA 70091 subunit | cytoplasm | - | - | -
r_KLMA_70091_subunit_degradation | 257 ATP + 257 H2O + KLMA 70091 subunit → 257 H+ + 257 ADP + 257 phosphate + 8 L-glycine + 14 L-serine + 3 L-glutamate + 11 L-glutamine + 6 L-aspartate + 7 L-alanine + 7 L-asparagine + 7 L-arginine + 13 L-threonine + 2 L-cysteine + 5 L-tryptophan + 6 L-methionine + 23 L-leucine + 12 L-valine + 20 L-isoleucine + 13 L-lysine + 6 L-proline + L-histidine + 18 L-phenylalanine + 17 L-tyrosine | cytoplasm | - | - | -
KLMA_70091_cycle_accumulation | KLMA_70091_misf → KLMA_70091_misf2 | endoplasmic reticulum | - | - | -
KLMA_70091 Mature | KLMA_70091[Golgi] → KLMA 70091 mature[Golgi] | Golgi | - | - | -
KLMA_70106_ERAD2B | KLMA_70106_misf → KLMA_70106_misf_G1 | endoplasmic reticulum | - | - | -
KLMA_70106_ER no real function3 | KLMA_70106_misf_G1 → KLMA_70106_misf_G2 | endoplasmic reticulum | - | - | -
KLMA_70106_ER no real function4 | KLMA_70106_misf_G2 → KLMA_70106_misf_G3 | endoplasmic reticulum | - | - | -
KLMA 70106 GPImisfoldII | KLMA_70106_misf_G3 → KLMA_70106_misf_G4 | endoplasmic reticulum | - | - | -
KLMA_70106_Survaliancecplx formation of misfoled protein_Yos9p_Hrd3p_Hrd1p_Usa1p_Der1p | KLMA_70106_misf_G4 → KLMA_70106_misf_G5 | endoplasmic reticulum | - | - | -
KLMA 70106 ERAD sec Dsk2p Rad23p Uba1p complex | KLMA 70106 misf G6 → KLMA 70106 misfolding | cytoplasm | - | - | -
KLMA_70106_degradation_misfolding_c | KLMA 70106 misfolding → KLMA 70106 subunit | cytoplasm | - | - | -
r_KLMA_70106_subunit_degradation | 379 ATP + 379 H2O + KLMA 70106 subunit → 379 H+ + 379 ADP + 379 phosphate + 14 L-glycine + 28 L-serine + 28 L-glutamate + 14 L-glutamine + 20 L-aspartate + 31 L-alanine + 13 L-asparagine + 10 L-arginine + 8 L-threonine + 4 L-cysteine + 3 L-tryptophan + 2 L-methionine + 35 L-leucine + 12 L-valine + 12 L-isoleucine + 27 L-lysine + 4 L-proline + L-histidine + 12 L-phenylalanine + 15 L-tyrosine | cytoplasm | - | - | -
KLMA_70106_cycle_accumulation | KLMA_70106_misf → KLMA_70106_misf2 | endoplasmic reticulum | - | - | -
KLMA_70106 Mature | KLMA_70106[Golgi] → KLMA 70106 mature[Golgi] | Golgi | - | - | -
KLMA_70117_DSB_PDI_II_PDI1_ERV2_Ero1p_complex Formation of folding complex with Kar2ATP and disulfide bond formation | 2 PDI-ox + KLMA_70117_Kar2ATPcplx → 2 PDI + KLMA_70117_DSB | endoplasmic reticulum | - | - | -
KLMA_70117_DSB_ER no real function3 | KLMA_70117_DSB_misf_G1 → KLMA_70117_DSB_misf_G2 | endoplasmic reticulum | - | - | -
KLMA_70117_DSB_ER no real function4 | KLMA_70117_DSB_misf_G2 → KLMA_70117_DSB_misf_G3 | endoplasmic reticulum | - | - | -
KLMA 70117 DSB GPImisfoldII | KLMA_70117_DSB_misf_G3 → KLMA_70117_DSB_misf_G4 | endoplasmic reticulum | - | - | -
KLMA 70117 DSB sec Cue1p Ubc6p Ubc7p Hrd1p Hrd3p Der1p complex | KLMA_70117_DSB_misf_G4 → KLMA_70117_DSB_misf_G5 | endoplasmic reticulum | - | - | -
KLMA 70117 DSB ERADM2 sec Cue1p Ubc6p Ubc7p Doa10p complex | KLMA_70117_DSB_misf_G4 → KLMA_70117_DSB_misf_G5 | endoplasmic reticulum | - | - | -
KLMA 70117 DSB ERAD sec Dsk2p Rad23p Uba1p complex | KLMA 70117 DSB misf G6 → KLMA 70117 misfolding | cytoplasm | - | - | -
KLMA_70117_degradation_misfolding_c | KLMA 70117 misfolding → KLMA 70117 subunit | cytoplasm | - | - | -
r_KLMA_70117_subunit_degradation | 232 ATP + 232 H2O + KLMA 70117 subunit → 232 H+ + 232 ADP + 232 phosphate + 11 L-glycine + 10 L-serine + 13 L-glutamate + 5 L-glutamine + 11 L-aspartate + 11 L-alanine + 9 L-asparagine + 5 L-arginine + 10 L-threonine + 6 L-cysteine + 3 L-tryptophan + 7 L-methionine + 17 L-leucine + 7 L-valine + 7 L-isoleucine + 15 L-lysine + 11 L-proline + 5 L-histidine + 9 L-phenylalanine + 8 L-tyrosine | cytoplasm | - | - | -
KLMA_70117_DSB Mature | KLMA 70117 DSB[Golgi] → KLMA 70117 DSB mature[Golgi] | Golgi | - | - | -
KLMA_70117_DSB_mature_GLER3_final demand | KLMA_70117_mature → KLMA_70117_folding | endoplasmic reticulum | - | - | -
sec_Sec12p_Sar1p_Sec23p_Sec24p_Emp24p_Erp1p_Erp2p_Erv25p_Bos1p_Bet1p_complex_formation | KLMA 40556 folding [cytoplasm] + KLMA 30428 folding [cytoplasm] + KLMA 80155 folding [cytoplasm] + KLMA_30141_folding [cell envelope] + KLMA_10448_folding [cell envelope] + KLMA_50417_folding [cell envelope] + KLMA_70117_folding [endoplasmic reticulum] + KLMA_50394_folding [cell envelope] + KLMA_70031_folding[Golgi membrane] [Golgi membrane] → sec_Sec12p_Sar1p_Sec23p_Sec24p_Emp24p_Erp1p_Erp2p_Erv25p_Bos1p_Bet1p_complex [endoplasmic reticulum membrane] | several | - | - | -
KLMA 70241 OG M1 ERAD2B | KLMA_70241_OG_M1_misf → KLMA_70241_OG_M1_misf_G1 | endoplasmic reticulum | - | - | -
KLMA_70241_OG_M1_ER no real function3 | KLMA_70241_OG_M1_misf_G1 → KLMA_70241_OG_M1_misf_G2 | endoplasmic reticulum | - | - | -
KLMA_70241_OG_M1_ER no real function4 | KLMA_70241_OG_M1_misf_G2 → KLMA_70241_OG_M1_misf_G3 | endoplasmic reticulum | - | - | -
KLMA 70241 OG M1 GPImisfoldII | KLMA_70241_OG_M1_misf_G3 → KLMA_70241_OG_M1_misf_G4 | endoplasmic reticulum | - | - | -
KLMA_70241_OG_M1_Survaliancecplx formation of misfoled protein_Yos9p_Hrd3p_Hrd1p_Usa1p_Der1p | KLMA_70241_OG_M1_misf_G4 → KLMA_70241_OG_M1_misf_G5 | endoplasmic reticulum | - | - | -
KLMA_70241_degradation_misfolding_c | KLMA 70241 misfolding → KLMA 70241 subunit | cytoplasm | - | - | -
r_KLMA_70241_subunit_degradation | 694 ATP + 694 H2O + KLMA 70241 subunit → 694 H+ + 694 ADP + 694 phosphate + 46 L-glycine + 25 L-serine + 42 L-glutamate + 15 L-glutamine + 37 L-aspartate + 31 L-alanine + 20 L-asparagine + 19 L-arginine + 35 L-threonine + 3 L-cysteine + 12 L-tryptophan + 14 L-methionine + 47 L-leucine + 17 L-valine + 33 L-isoleucine + 37 L-lysine + 33 L-proline + 13 L-histidine + 28 L-phenylalanine + 28 L-tyrosine | cytoplasm | - | - | -
KLMA 70241 OG M1 cycle accumulation | KLMA_70241_OG_M1_misf → KLMA_70241_OG_M1_misf2 | endoplasmic reticulum | - | - | -
KLMA 70241 OG M1 GLOG Golgi O linked manosylation I sec Kre2p ktr1p ktr3p complex | 3 GDP-alpha-D-mannose[Golgi] + KLMA 70241 OG M1[Golgi] → 3 GDP[Golgi] + KLMA 70241 OG M1 GOG G1[Golgi] | Golgi | - | - | -
KLMA 70241 OG M1 GLOG Golgi O linked manosylation II sec Mnn1p complex | 2 GDP-alpha-D-mannose[Golgi] + KLMA 70241 OG M1 GOG G1[Golgi] → 2 GDP[Golgi] + KLMA 70241 OG M1 GOG G2[Golgi] | Golgi | - | - | -
KLMA_70241_OG_M1_GOG_G2 Mature | KLMA 70241 OG M1 GOG G2[Golgi] → KLMA 70241 OG M1 GOG G2 mature[Golgi] | Golgi | - | - | -
KLMA 70241 OG M1 GOG G2 mature transportFromGolgiToOthercompartment | KLMA 70241 OG M1 GOG G2 mature[Golgi] → KLMA 70241 folding[Golgi] | Golgi | - | - | -
KLMA_70250_ERAD2B | KLMA_70250_misf → KLMA_70250_misf_G1 | endoplasmic reticulum | - | - | -
KLMA_70250_ER no real function3 | KLMA_70250_misf_G1 → KLMA_70250_misf_G2 | endoplasmic reticulum | - | - | -
KLMA_70250_ER no real function4 | KLMA_70250_misf_G2 → KLMA_70250_misf_G3 | endoplasmic reticulum | - | - | -
KLMA 70250 GPImisfoldII | KLMA_70250_misf_G3 → KLMA_70250_misf_G4 | endoplasmic reticulum | - | - | -
KLMA_70250_Survaliancecplx formation of misfoled protein_Yos9p_Hrd3p_Hrd1p_Usa1p_Der1p | KLMA_70250_misf_G4 → KLMA_70250_misf_G5 | endoplasmic reticulum | - | - | -
KLMA 70250 ERAD sec Dsk2p Rad23p Uba1p complex | KLMA 70250 misf G6 → KLMA 70250 misfolding | cytoplasm | - | - | -
KLMA_70250_degradation_misfolding_c | KLMA 70250 misfolding → KLMA 70250 subunit | cytoplasm | - | - | -
r_KLMA_70250_subunit_degradation | 391 ATP + 391 H2O + KLMA 70250 subunit → 391 H+ + 391 ADP + 391 phosphate + 18 L-glycine + 25 L-serine + 18 L-glutamate + 11 L-glutamine + 18 L-aspartate + 29 L-alanine + 15 L-asparagine + 9 L-arginine + 21 L-threonine + 5 L-cysteine + 15 L-tryptophan + 2 L-methionine + 25 L-leucine + 23 L-valine + 17 L-isoleucine + 15 L-lysine + 10 L-proline + 14 L-histidine + 6 L-phenylalanine + 6 L-tyrosine | cytoplasm | - | - | -
KLMA_70250_cycle_accumulation | KLMA_70250_misf → KLMA_70250_misf2 | endoplasmic reticulum | - | - | -
KLMA_70250 Mature | KLMA_70250[Golgi] → KLMA 70250 mature[Golgi] | Golgi | - | - | -
KLMA_70279_ERAD2B | KLMA_70279_misf → KLMA_70279_misf_G1 | endoplasmic reticulum | - | - | -
KLMA_70279_ER no real function3 | KLMA_70279_misf_G1 → KLMA_70279_misf_G2 | endoplasmic reticulum | - | - | -
KLMA_70279_ER no real function4 | KLMA_70279_misf_G2 → KLMA_70279_misf_G3 | endoplasmic reticulum | - | - | -
KLMA 70279 GPImisfoldII | KLMA_70279_misf_G3 → KLMA_70279_misf_G4 | endoplasmic reticulum | - | - | -
KLMA_70279_Survaliancecplx formation of misfoled protein_Yos9p_Hrd3p_Hrd1p_Usa1p_Der1p | KLMA_70279_misf_G4 → KLMA_70279_misf_G5 | endoplasmic reticulum | - | - | -
KLMA 70279 ERAD sec Dsk2p Rad23p Uba1p complex | KLMA 70279 misf G6 → KLMA 70279 misfolding | cytoplasm | - | - | -
KLMA_70279_degradation_misfolding_c | KLMA 70279 misfolding → KLMA 70279 subunit | cytoplasm | - | - | -
r_KLMA_70279_subunit_degradation | 561 ATP + 561 H2O + KLMA 70279 subunit → 561 H+ + 561 ADP + 561 phosphate + 30 L-glycine + 26 L-serine + 40 L-glutamate + 16 L-glutamine + 29 L-aspartate + 35 L-alanine + 17 L-asparagine + 19 L-arginine + 34 L-threonine + 2 L-cysteine + 4 L-tryptophan + 11 L-methionine + 41 L-leucine + 18 L-valine + 23 L-isoleucine + 40 L-lysine + 19 L-proline + 3 L-histidine + 14 L-phenylalanine + 12 L-tyrosine | cytoplasm | - | - | -
KLMA_70279_cycle_accumulation | KLMA_70279_misf → KLMA_70279_misf2 | endoplasmic reticulum | - | - | -
KLMA_70279 Mature | KLMA_70279[Golgi] → KLMA 70279 mature[Golgi] | Golgi | - | - | -
KLMA_70367_DSB_PDI_II_PDI1_ERV2_Ero1p_complex Formation of folding complex with Kar2ATP and disulfide bond formation | 3 PDI-ox + KLMA_70367_Kar2ATPcplx → 3 PDI + KLMA_70367_DSB | endoplasmic reticulum | - | - | -
KLMA 70367 DSB OG M1 M9 GPImisfoldII | KLMA_70367_DSB_OG_M1_M9_misf_G3 → KLMA_70367_DSB_OG_M1_M9_misf_G4 | endoplasmic reticulum | - | - | -
KLMA_70367_DSB_OG_M1_M9_Survaliancecplx formation of misfoled protein_Yos9p_Hrd3p_Hrd1p_Usa1p_Der1p | KLMA_70367_DSB_OG_M1_M9_misf_G4 → KLMA_70367_DSB_OG_M1_M9_misf_G5 | endoplasmic reticulum | - | - | -
KLMA_70367_degradation_misfolding_c | KLMA 70367 misfolding → KLMA 70367 subunit | cytoplasm | - | - | -
r_KLMA_70367_subunit_degradation | 535 ATP + 535 H2O + KLMA 70367 subunit → 535 H+ + 535 ADP + 535 phosphate + 17 L-glycine + 29 L-serine + 37 L-glutamate + 14 L-glutamine + 31 L-aspartate + 18 L-alanine + 19 L-asparagine + 18 L-arginine + 19 L-threonine + 9 L-cysteine + 2 L-tryptophan + 12 L-methionine + 34 L-leucine + 26 L-valine + 34 L-isoleucine + 21 L-lysine + 22 L-proline + 7 L-histidine + 25 L-phenylalanine + 19 L-tyrosine | cytoplasm | - | - | -
KLMA 70367 DSB OG M1 M8 GLNG Golgi N linked glycosylation I sec Och1p complex | 4 GDP-alpha-D-mannose[Golgi] + KLMA 70367 DSB OG M1 M8[Golgi] → 4 GDP[Golgi] + KLMA 70367 DSB OG M1 M8 GNG G1[Golgi] | Golgi | - | - | -
KLMA 70367 DSB OG M1 M8 GLNG Golgi N linked glycosylation II sec MPOLI complex | 4 GDP-alpha-D-mannose[Golgi] + KLMA 70367 DSB OG M1 M8 GNG G1[Golgi] → 4 GDP[Golgi] + KLMA 70367 DSB OG M1 M8 GNG G2[Golgi] | Golgi | - | - | -
KLMA 70367 DSB OG M1 M8 GLNG Golgi N linked glycosylation III sec MPoLII complex | 31.2 GDP-alpha-D-mannose[Golgi] + KLMA 70367 DSB OG M1 M8 GNG G2[Golgi] → 31.2 GDP[Golgi] + KLMA 70367 DSB OG M1 M8 GNG G3[Golgi] | Golgi | - | - | -
KLMA 70367 DSB OG M1 M8 GLNG Golgi N linked glycosylation II sec Mnn1p Mnn2p Mnn5p complex | 4 GDP-alpha-D-mannose[Golgi] + KLMA 70367 DSB OG M1 M8 GNG G3[Golgi] → 4 GDP[Golgi] + KLMA 70367 DSB OG M1 M8 GNG G4[Golgi] | Golgi | - | - | -
KLMA 70367 DSB OG M1 M8 GNG G4 GLOG Golgi O linked manosylation I sec Kre2p ktr1p ktr3p complex | 3 GDP-alpha-D-mannose[Golgi] + KLMA 70367 DSB OG M1 M8 GNG G4[Golgi] → 3 GDP[Golgi] + KLMA 70367 DSB OG M1 M8 GNG G4 GOG G1[Golgi] | Golgi | - | - | -
KLMA 70367 DSB OG M1 M8 GNG G4 GLOG Golgi O linked manosylation II sec Mnn1p complex | 2 GDP-alpha-D-mannose[Golgi] + KLMA 70367 DSB OG M1 M8 GNG G4 GOG G1[Golgi] → 2 GDP[Golgi] + KLMA 70367 DSB OG M1 M8 GNG G4 GOG G2[Golgi] | Golgi | - | - | -
KLMA_70367_DSB_OG_M1_M8_GNG_G4_GOG_G2 Mature | KLMA 70367 DSB OG M1 M8 GNG G4 GOG G2[Golgi] → KLMA 70367 DSB OG M1 M8 GNG G4 GOG G2 mature[Golgi] | Golgi | - | - | -
KLMA 70378 OG M1 ERAD2B | KLMA_70378_OG_M1_misf → KLMA_70378_OG_M1_misf_G1 | endoplasmic reticulum | - | - | -
KLMA_70378_OG_M1_ER no real function3 | KLMA_70378_OG_M1_misf_G1 → KLMA_70378_OG_M1_misf_G2 | endoplasmic reticulum | - | - | -
KLMA_70378_OG_M1_ER no real function4 | KLMA_70378_OG_M1_misf_G2 → KLMA_70378_OG_M1_misf_G3 | endoplasmic reticulum | - | - | -
KLMA 70378 OG M1 GPImisfoldII | KLMA_70378_OG_M1_misf_G3 → KLMA_70378_OG_M1_misf_G4 | endoplasmic reticulum | - | - | -
KLMA_70378_OG_M1_Survaliancecplx formation of misfoled protein_Yos9p_Hrd3p_Hrd1p_Usa1p_Der1p | KLMA_70378_OG_M1_misf_G4 → KLMA_70378_OG_M1_misf_G5 | endoplasmic reticulum | - | - | -
KLMA_70378_degradation_misfolding_c | KLMA 70378 misfolding → KLMA 70378 subunit | cytoplasm | - | - | -
r_KLMA_70378_subunit_degradation | 482 ATP + 482 H2O + KLMA 70378 subunit → 482 H+ + 482 ADP + 482 phosphate + 23 L-glycine + 18 L-serine + 28 L-glutamate + 15 L-glutamine + 19 L-aspartate + 32 L-alanine + 16 L-asparagine + 16 L-arginine + 21 L-threonine + 2 L-cysteine + 6 L-tryptophan + 13 L-methionine + 35 L-leucine + 18 L-valine + 23 L-isoleucine + 26 L-lysine + 15 L-proline + 10 L-histidine + 17 L-phenylalanine + 19 L-tyrosine | cytoplasm | - | - | -
KLMA 70378 OG M1 cycle accumulation | KLMA_70378_OG_M1_misf → KLMA_70378_OG_M1_misf2 | endoplasmic reticulum | - | - | -
KLMA 70378 OG M1 GLOG Golgi O linked manosylation I sec Kre2p ktr1p ktr3p complex | 3 GDP-alpha-D-mannose[Golgi] + KLMA 70378 OG M1[Golgi] → 3 GDP[Golgi] + KLMA 70378 OG M1 GOG G1[Golgi] | Golgi | - | - | -
KLMA 70378 OG M1 GLOG Golgi O linked manosylation II sec Mnn1p complex | 2 GDP-alpha-D-mannose[Golgi] + KLMA 70378 OG M1 GOG G1[Golgi] → 2 GDP[Golgi] + KLMA 70378 OG M1 GOG G2[Golgi] | Golgi | - | - | -
KLMA_70378_OG_M1_GOG_G2 Mature | KLMA 70378 OG M1 GOG G2[Golgi] → KLMA 70378 OG M1 GOG G2 mature[Golgi] | Golgi | - | - | -
KLMA 70378 OG M1 GOG G2 mature transportFromGolgiToOthercompartment | KLMA 70378 OG M1 GOG G2 mature[Golgi] → KLMA 70378 folding[Golgi] | Golgi | - | - | -
KLMA_80067_ERAD2B | KLMA_80067_misf → KLMA_80067_misf_G1 | endoplasmic reticulum | - | - | -
KLMA_80067_ER no real function3 | KLMA_80067_misf_G1 → KLMA_80067_misf_G2 | endoplasmic reticulum | - | - | -
KLMA_80067_ER no real function4 | KLMA_80067_misf_G2 → KLMA_80067_misf_G3 | endoplasmic reticulum | - | - | -
KLMA 80067 GPImisfoldII | KLMA_80067_misf_G3 → KLMA_80067_misf_G4 | endoplasmic reticulum | - | - | -
KLMA 80067 sec Cue1p Ubc6p Ubc7p Hrd1p Hrd3p Der1p complex | KLMA_80067_misf_G4 → KLMA_80067_misf_G5 | endoplasmic reticulum | - | - | -
KLMA_80067_ERADM2_sec_Cue1p_Ubc6p_Ubc7p_Doa10p_complex | KLMA_80067_misf_G4 → KLMA_80067_misf_G5 | endoplasmic reticulum | - | - | -
KLMA 80067 ERAD sec Dsk2p Rad23p Uba1p complex | KLMA 80067 misf G6 → KLMA 80067 misfolding | cytoplasm | - | - | -
KLMA_80067_degradation_misfolding_c | KLMA 80067 misfolding → KLMA 80067 subunit | cytoplasm | - | - | -
r_KLMA_80067_subunit_degradation | 92 ATP + 92 H2O + KLMA 80067 subunit → 92 H+ + 92 ADP + 92 phosphate + 5 L-glycine + 6 L-serine + 2 L-glutamate + L-aspartate + 12 L-alanine + 3 L-asparagine + 2 L-arginine + 2 L-threonine + 2 L-cysteine + L-tryptophan + 2 L-methionine + 5 L-leucine + 9 L-valine + 5 L-isoleucine + 5 L-lysine + 4 L-proline + L-phenylalanine + 5 L-tyrosine | cytoplasm | - | - | -
KLMA_80067_cycle_accumulation | KLMA_80067_misf → KLMA_80067_misf2 | endoplasmic reticulum | - | - | -
KLMA_80067 Mature | KLMA_80067[Golgi] → KLMA 80067 mature[Golgi] | Golgi | - | - | -
KLMA_80182_ERAD2B | KLMA_80182_misf → KLMA_80182_misf_G1 | endoplasmic reticulum | - | - | -
KLMA_80182_ER no real function3 | KLMA_80182_misf_G1 → KLMA_80182_misf_G2 | endoplasmic reticulum | - | - | -
KLMA_80182_ER no real function4 | KLMA_80182_misf_G2 → KLMA_80182_misf_G3 | endoplasmic reticulum | - | - | -
KLMA 80182 GPImisfoldII | KLMA_80182_misf_G3 → KLMA_80182_misf_G4 | endoplasmic reticulum | - | - | -
KLMA_80182_Survaliancecplx formation of misfoled protein_Yos9p_Hrd3p_Hrd1p_Usa1p_Der1p | KLMA_80182_misf_G4 → KLMA_80182_misf_G5 | endoplasmic reticulum | - | - | -
KLMA 80182 ERAD sec Dsk2p Rad23p Uba1p complex | KLMA 80182 misf G6 → KLMA 80182 misfolding | cytoplasm | - | - | -
KLMA_80182_degradation_misfolding_c | KLMA 80182 misfolding → KLMA 80182 subunit | cytoplasm | - | - | -
r_KLMA_80182_subunit_degradation | 396 ATP + 396 H2O + KLMA 80182 subunit → 396 H+ + 396 ADP + 396 phosphate + 25 L-glycine + 20 L-serine + 7 L-glutamate + 9 L-glutamine + 8 L-aspartate + 16 L-alanine + 16 L-asparagine + 10 L-arginine + 21 L-threonine + 3 L-cysteine + 4 L-tryptophan + 8 L-methionine + 36 L-leucine + 24 L-valine + 23 L-isoleucine + 18 L-lysine + 9 L-proline + 4 L-histidine + 28 L-phenylalanine + 17 L-tyrosine | cytoplasm | - | - | -
KLMA_80182_cycle_accumulation | KLMA_80182_misf → KLMA_80182_misf2 | endoplasmic reticulum | - | - | -
KLMA_80182 Mature | KLMA_80182[Golgi] → KLMA 80182 mature[Golgi] | Golgi | - | - | -
KLMA 80362 GPI G6 ERAD2B | KLMA_80362_GPI_G6_misf → KLMA_80362_GPI_G6_misf_G1 | endoplasmic reticulum | - | - | -
KLMA_80362_GPI_G6_ER no real function3 | KLMA_80362_GPI_G6_misf_G1 → KLMA_80362_GPI_G6_misf_G2 | endoplasmic reticulum | - | - | -
KLMA_80362_GPI_G6_ER no real function4 | KLMA_80362_GPI_G6_misf_G2 → KLMA_80362_GPI_G6_misf_G3 | endoplasmic reticulum | - | - | -
KLMA 80362 GPI G6 sec Cue1p Ubc6p Ubc7p Hrd1p Hrd3p Der1p complex | KLMA_80362_GPI_G6_misf_G4 → KLMA_80362_GPI_G6_misf_G5 | endoplasmic reticulum | - | - | -
KLMA 80362 GPI G6 ERADM2 sec Cue1p Ubc6p Ubc7p Doa10p complex | KLMA_80362_GPI_G6_misf_G4 → KLMA_80362_GPI_G6_misf_G5 | endoplasmic reticulum | - | - | -
KLMA 80362 GPI G6 ERAD sec Dsk2p Rad23p Uba1p complex | KLMA 80362 GPI G6 misf G6 → KLMA 80362 misfolding | cytoplasm | - | - | -
KLMA_80362_degradation_misfolding_c | KLMA 80362 misfolding → KLMA 80362 subunit | cytoplasm | - | - | -
r_KLMA_80362_subunit_degradation | 300 ATP + 300 H2O + KLMA 80362 subunit → 300 H+ + 300 ADP + 300 phosphate + 8 L-glycine + 17 L-serine + 22 L-glutamate + 7 L-glutamine + 13 L-aspartate + 16 L-alanine + 13 L-asparagine + 9 L-arginine + 15 L-threonine + 2 L-cysteine + 3 L-tryptophan + 9 L-methionine + 19 L-leucine + 9 L-valine + 15 L-isoleucine + 18 L-lysine + 15 L-proline + 4 L-histidine + 10 L-phenylalanine + 8 L-tyrosine | cytoplasm | - | - | -
KLMA 80362 GPI G6 cycle accumulation | KLMA_80362_GPI_G6_misf → KLMA_80362_GPI_G6_misf2 | endoplasmic reticulum | - | - | -
KLMA_80362_GPI_G6 Mature | KLMA 80362 GPI G6[Golgi] → KLMA 80362 GPI G6 mature[Golgi] | Golgi | - | - | -
KLMA_80362_GPI_G6_mature_GLER3_final demand | KLMA_80362_mature → KLMA_80362_folding | endoplasmic reticulum | - | - | -
r_KLMA_10049_SP_degradation | 28 ATP + 28 H2O + KLMA 10049 sp → 28 H+ + 28 ADP + 28 phosphate + 2 L-glycine + L-glutamine + 5 L-alanine + L-asparagine + 2 L-threonine + 2 L-methionine + 4 L-leucine + L-valine + L-isoleucine + 2 L-lysine + L-phenylalanine | cytoplasm | - | - | -
r_KLMA_10094_SP_degradation | 31 ATP + 31 H2O + KLMA 10094 sp → 31 H+ + 31 ADP + 31 phosphate + 4 L-serine + L-glutamine + 2 L-alanine + 2 L-arginine + L-threonine + 2 L-cysteine + 2 L-tryptophan + L-methionine + 5 L-leucine + 2 L-valine + L-lysine + L-phenylalanine | cytoplasm | - | - | -
r_KLMA_10371_SP_degradation | 27 ATP + 27 H2O + KLMA 10371 sp → 27 H+ + 27 ADP + 27 phosphate + 3 L-serine + L-alanine + 2 L-asparagine + L-threonine + 2 L-tryptophan + L-methionine + 2 L-isoleucine + 5 L-lysine + 2 L-proline + 2 L-phenylalanine | cytoplasm | - | - | -
r_KLMA_10441_SP_degradation | 27 ATP + 27 H2O + KLMA 10441 sp → 27 H+ + 27 ADP + 27 phosphate + 3 L-glycine + 2 L-serine + 2 L-glutamate + L-glutamine + 2 L-aspartate + L-alanine + 2 L-asparagine + 2 L-arginine + L-methionine + 2 L-leucine + 2 L-valine + L-lysine | cytoplasm | - | - | -
r_KLMA_10448_SP_degradation | 28 ATP + 28 H2O + KLMA 10448 sp → 28 H+ + 28 ADP + 28 phosphate + 3 L-glutamine + 2 L-alanine + L-asparagine + L-methionine + 6 L-leucine + 2 L-valine + L-isoleucine + L-proline + 4 L-phenylalanine + L-tyrosine | cytoplasm | - | - | -
r_KLMA_10478_SP_degradation | 24 ATP + 24 H2O + KLMA 10478 sp → 24 H+ + 24 ADP + 24 phosphate + L-serine + 2 L-aspartate + 2 L-alanine + L-arginine + 2 L-tryptophan + L-methionine + 5 L-leucine + 3 L-valine + L-histidine + L-phenylalanine | cytoplasm | - | - | -
r_KLMA_10548_SP_degradation | 27 ATP + 27 H2O + KLMA 10548 sp → 27 H+ + 27 ADP + 27 phosphate + L-glycine + 3 L-serine + 4 L-alanine + L-arginine + 2 L-threonine + L-cysteine + L-tryptophan + L-methionine + 4 L-valine + L-isoleucine + L-histidine + L-phenylalanine | cytoplasm | - | - | -
r_KLMA_10618_SP_degradation | 27 ATP + 27 H2O + KLMA 10618 sp → 27 H+ + 27 ADP + 27 phosphate + 2 L-serine + 3 L-glutamate + L-glutamine + 4 L-alanine + L-asparagine + L-arginine + L-methionine + L-leucine + 2 L-valine + L-isoleucine + L-lysine + L-proline + L-phenylalanine + L-tyrosine | cytoplasm | - | - | -
r_KLMA_10706_subunit_degradation | 505 ATP + 505 H2O + KLMA 10706 subunit → 505 H+ + 505 ADP + 505 phosphate + 23 L-glycine + 27 L-serine + 43 L-glutamate + 22 L-glutamine + 23 L-aspartate + 49 L-alanine + 18 L-asparagine + 13 L-arginine + 29 L-threonine + 4 L-cysteine + 11 L-methionine + 31 L-leucine + 20 L-valine + 18 L-isoleucine + 16 L-lysine + 18 L-proline + 8 L-histidine + 11 L-phenylalanine + 6 L-tyrosine | cytoplasm | - | - | -
r_KLMA_10751_SP_degradation | 27 ATP + 27 H2O + KLMA 10751 sp → 27 H+ + 27 ADP + 27 phosphate + L-glycine + 2 L-aspartate + L-alanine + 2 L-threonine + 2 L-methionine + 4 L-leucine + 2 L-isoleucine + L-lysine + 3 L-proline + 3 L-tyrosine | cytoplasm | - | - | -
r_KLMA_20068_SP_degradation | 27 ATP + 27 H2O + KLMA 20068 sp → 27 H+ + 27 ADP + 27 phosphate + 2 L-glycine + L-glutamine + L-aspartate + 2 L-alanine + 3 L-threonine + L-methionine + 3 L-leucine + 2 L-valine + 2 L-isoleucine + L-lysine + 2 L-phenylalanine + L-tyrosine | cytoplasm | - | - | -
r_KLMA_20353_SP_degradation | 31 ATP + 31 H2O + KLMA 20353 sp → 31 H+ + 31 ADP + 31 phosphate + 2 L-serine + 2 L-alanine + 2 L-arginine + 3 L-threonine + 2 L-methionine + 5 L-leucine + 3 L-valine + 2 L-lysine + L-histidine + 2 L-phenylalanine | cytoplasm | - | - | -
r_KLMA_20382_SP_degradation | 26 ATP + 26 H2O + KLMA 20382 sp → 26 H+ + 26 ADP + 26 phosphate + L-serine + L-glutamate + L-glutamine + 2 L-alanine + L-threonine + 2 L-cysteine + L-methionine + 5 L-leucine + 2 L-valine + L-isoleucine + L-lysine + 2 L-phenylalanine | cytoplasm | - | - | -
r_KLMA_20419_subunit_degradation | 785 ATP + 785 H2O + KLMA 20419 subunit → 785 H+ + 785 ADP + 785 phosphate + 14 L-glycine + 49 L-serine + 53 L-glutamate + 44 L-glutamine + 41 L-aspartate + 30 L-alanine + 42 L-asparagine + 31 L-arginine + 23 L-threonine + 13 L-cysteine + 2 L-tryptophan + 16 L-methionine + 52 L-leucine + 35 L-valine + 34 L-isoleucine + 33 L-lysine + 52 L-proline + 7 L-histidine + 15 L-phenylalanine + 19 L-tyrosine | cytoplasm | - | - | -
r_KLMA_20497_SP_degradation | 27 ATP + 27 H2O + KLMA 20497 sp → 27 H+ + 27 ADP + 27 phosphate + 3 L-serine + 2 L-glutamate + L-alanine + L-arginine + L-cysteine + 2 L-tryptophan + L-methionine + 3 L-leucine + 4 L-valine + L-isoleucine + L-histidine + L-tyrosine | cytoplasm | - | - | -
r_KLMA_20518_SP_degradation | 27 ATP + 27 H2O + KLMA 20518 sp → 27 H+ + 27 ADP + 27 phosphate + 2 L-alanine + 2 L-arginine + 3 L-threonine + L-methionine + 6 L-leucine + L-valine + L-isoleucine + L-lysine + L-proline + 3 L-phenylalanine | cytoplasm | - | - | -
r_KLMA_20667_SP_degradation | 24 ATP + 24 H2O + KLMA 20667 sp → 24 H+ + 24 ADP + 24 phosphate + L-serine + 2 L-glutamine + 2 L-alanine + L-threonine + L-cysteine + L-tryptophan + L-methionine + 4 L-leucine + 4 L-valine + L-isoleucine + L-phenylalanine | cytoplasm | - | - | -
r_KLMA_30127_subunit_degradation | 278 ATP + 278 H2O + KLMA 30127 subunit → 278 H+ + 278 ADP + 278 phosphate + 19 L-glycine + 16 L-serine + 12 L-glutamate + 6 L-glutamine + 17 L-aspartate + 13 L-alanine + 9 L-asparagine + 10 L-arginine + 17 L-threonine + 3 L-cysteine + 2 L-tryptophan + 8 L-methionine + 15 L-leucine + 16 L-valine + 16 L-isoleucine + 18 L-lysine + 2 L-proline + L-histidine + 10 L-phenylalanine + 5 L-tyrosine | cytoplasm | - | - | -
r_KLMA_30141_SP_degradation | 22 ATP + 22 H2O + KLMA 30141 sp → 22 H+ + 22 ADP + 22 phosphate + L-glycine + L-glutamine + 2 L-alanine + L-asparagine + L-cysteine + L-methionine + 6 L-leucine + L-valine + L-histidine + 2 L-phenylalanine | cytoplasm | - | - | -
r_KLMA_30502_SP_degradation | 27 ATP + 27 H2O + KLMA 30502 sp → 27 H+ + 27 ADP + 27 phosphate + 3 L-glycine + L-serine + L-glutamate + L-aspartate + L-alanine + L-asparagine + 2 L-threonine + L-methionine + 3 L-isoleucine + 2 L-lysine + L-proline + L-phenylalanine + 3 L-tyrosine | cytoplasm | - | - | -
r_KLMA_30512_SP_degradation | 27 ATP + 27 H2O + KLMA 30512 sp → 27 H+ + 27 ADP + 27 phosphate + 3 L-glycine + 2 L-serine + L-glutamate + 2 L-aspartate + 2 L-alanine + L-arginine + 2 L-threonine + L-methionine + 3 L-leucine + L-lysine + L-proline + 2 L-tyrosine | cytoplasm | - | - | -
r_KLMA_40137_SP_degradation | 27 ATP + 27 H2O + KLMA 40137 sp → 27 H+ + 27 ADP + 27 phosphate + L-glycine + L-serine + L-glutamate + L-glutamine + L-alanine + 2 L-arginine + L-methionine + 4 L-leucine + L-valine + 5 L-isoleucine + 2 L-lysine + L-proline | cytoplasm | - | - | -
r_KLMA_40481_SP_degradation | 29 ATP + 29 H2O + KLMA 40481 sp → 29 H+ + 29 ADP + 29 phosphate + 2 L-glycine + L-asparagine + 4 L-threonine + 3 L-cysteine + L-tryptophan + L-methionine + 4 L-leucine + L-valine + 2 L-isoleucine + 4 L-phenylalanine | cytoplasm | - | - | -
r_KLMA_40599_SP_degradation | 27 ATP + 27 H2O + KLMA 40599 sp → 27 H+ + 27 ADP + 27 phosphate + 4 L-glycine + 2 L-serine + L-glutamate + 2 L-glutamine + 3 L-aspartate + L-alanine + L-arginine + L-threonine + L-cysteine + L-methionine + L-valine + 2 L-lysine + L-proline | cytoplasm | - | - | -
r_KLMA_40604_SP_degradation | 28 ATP + 28 H2O + KLMA 40604 sp → 28 H+ + 28 ADP + 28 phosphate + 2 L-glycine + 2 L-serine + L-glutamine + 2 L-alanine + L-arginine + L-cysteine + 2 L-methionine + 6 L-leucine + L-isoleucine + L-lysine + 3 L-phenylalanine | cytoplasm | - | - | -
r_KLMA_50145_SP_degradation | 26 ATP + 26 H2O + KLMA 50145 sp → 26 H+ + 26 ADP + 26 phosphate + L-serine + 2 L-aspartate + L-alanine + L-arginine + 2 L-tryptophan + L-methionine + 5 L-leucine + 3 L-valine + L-isoleucine + L-proline + L-phenylalanine + L-tyrosine | cytoplasm | - | - | -
r_KLMA_50394_SP_degradation | 27 ATP + 27 H2O + KLMA 50394 sp → 27 H+ + 27 ADP + 27 phosphate + 3 L-glycine + 3 L-serine + 3 L-glutamine + 2 L-aspartate + L-alanine + L-asparagine + 2 L-arginine + 2 L-threonine + L-methionine + L-leucine + L-phenylalanine + L-tyrosine | cytoplasm | - | - | -
r_KLMA_50417_SP_degradation | 26 ATP + 26 H2O + KLMA 50417 sp → 26 H+ + 26 ADP + 26 phosphate + L-serine + L-glutamine + 3 L-alanine + L-threonine + 2 L-cysteine + L-methionine + 3 L-leucine + L-valine + 2 L-isoleucine + L-proline + 4 L-phenylalanine | cytoplasm | - | - | -
r_KLMA_50462_subunit_degradation | 205 ATP + 205 H2O + KLMA 50462 subunit → 205 H+ + 205 ADP + 205 phosphate + 9 L-glycine + 10 L-serine + 8 L-glutamate + 4 L-glutamine + 9 L-aspartate + 4 L-alanine + 11 L-asparagine + 5 L-arginine + 13 L-threonine + L-tryptophan + 6 L-methionine + 13 L-leucine + 12 L-valine + 9 L-isoleucine + 10 L-lysine + 8 L-proline + 3 L-histidine + 12 L-phenylalanine + 12 L-tyrosine | cytoplasm | - | - | -
r_KLMA_50522_SP_degradation | 27 ATP + 27 H2O + KLMA 50522 sp → 27 H+ + 27 ADP + 27 phosphate + L-glycine + 2 L-serine + 2 L-glutamate + 2 L-glutamine + L-aspartate + L-asparagine + L-threonine + L-methionine + 4 L-leucine + L-valine + L-lysine + L-histidine + 2 L-phenylalanine + L-tyrosine | cytoplasm | - | - | -
r_KLMA_60108_SP_degradation | 27 ATP + 27 H2O + KLMA 60108 sp → 27 H+ + 27 ADP + 27 phosphate + L-glycine + 2 L-serine + L-glutamine + L-aspartate + L-alanine + L-asparagine + 2 L-arginine + L-threonine + 2 L-methionine + 2 L-leucine + 2 L-valine + 2 L-isoleucine + L-lysine + L-proline + L-tyrosine | cytoplasm | - | - | -
r_KLMA_60158_SP_degradation | 27 ATP + 27 H2O + KLMA 60158 sp → 27 H+ + 27 ADP + 27 phosphate + 4 L-serine + L-glutamate + L-alanine + L-asparagine + 2 L-arginine + L-threonine + L-methionine + 7 L-leucine + L-valine + L-phenylalanine + L-tyrosine | cytoplasm | - | - | -
r_KLMA_60191_SP_degradation | 26 ATP + 26 H2O + KLMA 60191 sp → 26 H+ + 26 ADP + 26 phosphate + L-glycine + L-serine + L-glutamine + 3 L-alanine + L-arginine + 2 L-cysteine + L-methionine + 4 L-leucine + L-valine + 2 L-isoleucine + 3 L-phenylalanine | cytoplasm | - | - | -
r_KLMA_60272_SP_degradation | 27 ATP + 27 H2O + KLMA 60272 sp → 27 H+ + 27 ADP + 27 phosphate + L-glycine + 4 L-serine + L-glutamine + L-asparagine + L-arginine + 2 L-threonine + L-tryptophan + L-methionine + 2 L-leucine + 2 L-isoleucine + L-lysine + L-histidine + 2 L-phenylalanine + L-tyrosine | cytoplasm | - | - | -